One subsystem of Path2Models BMID000000141494, a genome-scale metabolic model of Geobacillus thermodenitrificans (strain NG80-2): 34 reactions and 64 genes.
The model assigns no subsystems; reactions are grouped by the KEGG pathway of their KEGG reaction, so a group may be only a fragment of its pathway. Arrows are two-way because the pipeline did not curate directions.

reaction | equation | compartment | EC | gene rule | PMID
ATP:L-aspartate 4-phosphotransferase | ATP + L-aspartate(1-) <-> 4-phosphonato-L-aspartic acid(2-) + ADP | intracellular | 2.7.2.4 | GTNG_1130 or GTNG_3114 or MetaCyc_GIXT_1200_MONOMER or MetaCyc_GIXT_3210_MONOMER | -
L-Aspartate-4-semialdehyde:NADP+ oxidoreductase (phosphorylating) | H(+) + 4-phosphonato-L-aspartic acid(2-) + NADPH <-> L-aspartate 4-semialdehyde + NADP(+) + phosphate | intracellular | 1.2.1.11 | GTNG_1129 or MetaCyc_GIXT_1199_MONOMER | -
L-Homoserine:NAD+ oxidoreductase | H(+) + NADH(2-) + L-aspartate 4-semialdehyde <-> L-homoserine zwitterion + NAD(+) | intracellular | 1.1.1.3 | GTNG_2268 or GTNG_2914 | -
ATP:L-homoserine O-phosphotransferase | H(+) + O-phosphonato-L-homoserine(2-) + ADP <-> ATP + L-homoserine zwitterion | intracellular | 2.7.1.39 | GTNG_2912 or MetaCyc_GIXT_3007_MONOMER | -
L-homoserine:NADP+ oxidoreductase | H(+) + L-aspartate 4-semialdehyde + NADPH <-> L-homoserine zwitterion + NADP(+) | intracellular | 1.1.1.3 | GTNG_2268 or GTNG_2914 or MetaCyc_GIXT_2346_MONOMER or MetaCyc_GIXT_3009_MONOMER | -
p-Cumic alcohol:NADP+ oxidoreductase | H2O + betaine aldehyde + NADP(+) <-> 2 H(+) + betaine + NADPH | intracellular | 1.2.1.8 | GTNG_1899 or GTNG_1922 | -
p-cumic alcohol:NAD+ oxidoreductase | H2O + betaine aldehyde + NAD(+) <-> 2 H(+) + NADH(2-) + betaine | intracellular | 1.2.1.3, 1.2.1.8 | GTNG_1899 or GTNG_1922 or MetaCyc_GIXT_1996_MONOMER | -
Trimethylaminoacetate:L-homosysteine S-methyltransferase | homocysteine zwitterion + betaine <-> N,N-dimethylglycine zwitterion + L-methionine zwitterion | intracellular | 2.1.1.5 | GTNG_0621 or GTNG_0622 | -
3-Phospho-D-glycerate:NAD+ 2-oxidoreductase | H(+) + NADH(2-) + 3-phospho-hydroxypyruvate <-> 3-phospho-D-glycerate + NAD(+) | intracellular | 1.1.1.95 | GTNG_2184 or MetaCyc_GIXT_2262_MONOMER | -
2-Phospho-D-glycerate 2,3-phosphomutase | 3-phospho-D-glycerate <-> 2-phospho-D-glycerate | intracellular | 5.4.2.1, 5.4.2.4 | GTNG_1326 or GTNG_3004 or MetaCyc_GIXT_1398_MONOMER or MetaCyc_GIXT_3099_MONOMER | -
ATP:(R)-glycerate 2-phosphotransferase | H(+) + 2-phospho-D-glycerate + ADP <-> D-glycerate + ATP | intracellular | 2.7.1.165, 2.7.1.31 | MetaCyc_GIXT_3491_MONOMER | -
ATP:(R)-glycerate 3-phosphotransferase | H(+) + 3-phospho-D-glycerate + ADP <-> D-glycerate + ATP | intracellular | 2.7.1.31 | GTNG_3399 or MetaCyc_GIXT_3491_MONOMER | -
D-Glycerate:NAD+ 2-oxidoreductase | H(+) + NADH(2-) + 3-hydroxypyruvate <-> D-glycerate + NAD(+) | intracellular | 1.1.1.26, 1.1.1.29, 1.1.1.79, 1.1.1.81 | MetaCyc_GIXT_3010_MONOMER | -
D-Glycerate:NADP+ 2-oxidoreductase | H(+) + 3-hydroxypyruvate + NADPH <-> D-glycerate + NADP(+) | intracellular | 1.1.1.79, 1.1.1.81, 1.1.1.92 | - | -
dihydrolipoylprotein:NAD+ oxidoreductase | H(+) + NADH(2-) + lipoylprotein <-> dihydrolipoylprotein + NAD(+) | intracellular | 1.8.1.4 | GTNG_0925 or GTNG_2308 | -
S-aminomethyldihydrolipoylprotein:(6S)-tetrahydrofolate aminomethyltransferase (ammonia-forming) | NH4(+) + dihydrolipoylprotein + (6R)-5,10-methylenetetrahydrofolate <-> (6S)-5,6,7,8-tetrahydrofolate + S(8)-aminomethyldihydrolipoylprotein | intracellular | 2.1.2.10 | GTNG_2364 or GTNG_3314 | -
glycine:lipoylprotein oxidoreductase (decarboxylating and acceptor-aminomethylating) | CO(2) + S(8)-aminomethyldihydrolipoylprotein <-> glycine + lipoylprotein | intracellular | 1.4.4.2 | GTNG_2362 or GTNG_2363 | -
5,10-Methylenetetrahydrofolate:glycine hydroxymethyltransferase | (6R)-5,10-methylenetetrahydrofolate + H2O + glycine <-> L-serine + (6S)-5,6,7,8-tetrahydrofolate | intracellular | 2.1.2.1 | GTNG_3314 or GTNG_2364 or MetaCyc_GIXT_3407_MONOMER | -
L-serine ammonia-lyase | NH4(+) + pyruvate <-> L-serine | intracellular | 4.2.1.13, 4.3.1.15, 4.3.1.17, 4.3.1.19 | GTNG_1036 or GTNG_1037 or GTNG_1440 or GTNG_1668 or GTNG_2276 or MetaCyc_GIXT_1107_MONOMER or MetaCyc_GIXT_1108_MONOMER | -
CDP-diacylglycerol:L-serine 3-phosphatidyltransferase | H(+) + CMP + 3-sn-phosphatidyl-L-serine <-> a CDP-diacylglycerol + L-serine | intracellular | 2.7.8.8 | GTNG_2465 or MetaCyc_GIXT_2542_MONOMER | -
L-serine hydro-lyase [adding 1-C-(indol-3-yl)glycerol 3-phosphate; L-tryptophan and glyceraldehyde-3-phosphate-forming] | H2O + D-glyceraldehyde 3-phosphate + L-tryptophan zwitterion <-> L-serine + (1S,2R)-1-C-(indol-3-yl)glycerol 3-phosphate(2-) | intracellular | 4.2.1.20 | GTNG_2133 or GTNG_2134 or MetaCyc_GIXT_2212_MONOMER or MetaCyc_GIXT_2213_MONOMER | -
L-Serine:glyoxylate aminotransferase | L-serine + glyoxylate <-> glycine + 3-hydroxypyruvate | intracellular | 2.6.1.45 | GTNG_3314 | -
glycine:oxygen oxidoreductase (deaminating) | H2O + glycine + dioxygen <-> NH4(+) + hydrogen peroxide + glyoxylate | intracellular | 1.4.3.19, 1.4.3.3 | MetaCyc_GIXT_608_MONOMER | -
L-threonine ammonia-lyase (2-oxobutanoate-forming) | NH4(+) + 2-oxobutanoate <-> L-threonine zwitterion | intracellular | 4.3.1.19 | GTNG_1440 or GTNG_1668 or GTNG_2276 or MetaCyc_GIXT_1107_MONOMER or MetaCyc_GIXT_1108_MONOMER or MetaCyc_GIXT_2354_MONOMER or MetaCyc_GIXT_1512_MONOMER or MetaCyc_GIXT_1747_MONOMER | -
O-phospho-L-homoserine phosphate-lyase (adding water;L-threonine-forming) | O-phosphonato-L-homoserine(2-) + H2O <-> L-threonine zwitterion + phosphate | intracellular | 4.2.3.1, 4.2.99.2 | GTNG_1658 or GTNG_2913 or MetaCyc_GIXT_1737_MONOMER or MetaCyc_GIXT_3008_MONOMER | -
L-threonine:NAD+ oxidoreductase | 2 H(+) + NADH(2-) + L-2-amino-3-oxobutanoate <-> L-threonine zwitterion + NAD(+) | intracellular | 1.1.1.103 | MetaCyc_GIXT_2024_MONOMER | -
R08557 | H(+) + NADH(2-) + betaine aldehyde <-> NAD(+) + choline | intracellular | 1.1.1.-, 1.1.1.1, 1.1.99.1 | MetaCyc_GIXT_1928_MONOMER | -
D-serine ammonia-lyase | NH4(+) + pyruvate <-> D-serine zwitterion | intracellular | 4.3.1.18 | GTNG_1833 or MetaCyc_GIXT_1910_MONOMER | -
aminoacetone:oxygen oxidoreductase(deaminating) | NH4(+) + hydrogen peroxide + methylglyoxal <-> ammonioacetone + H2O + dioxygen | intracellular | 1.4.3.21, 1.4.3.4 | GTNG_0259 | -
sarcosine:oxygen oxidoreductase (demethylating) | H2O + sarcosine + dioxygen <-> hydrogen peroxide + glycine + formaldehyde | intracellular | 1.5.3.1 | MetaCyc_GIXT_3316_MONOMER | -
L-cystathionine cysteine-lyase (deaminating; 2-oxobutanoate-forming) | H2O + L-cystathionine dizwitterion <-> NH4(+) + 2-oxobutanoate + L-cysteine zwitterion | intracellular | 4.4.1.1 | MetaCyc_GIXT_2776_MONOMER | -
L-serine hydro-lyase (adding homocysteine; L-cystathionine-forming) | H2O + L-cystathionine dizwitterion <-> homocysteine zwitterion + L-serine | intracellular | 4.2.1.22 | MetaCyc_GIXT_1445_MONOMER | -
O-phospho-L-serine phosphohydrolase | H2O + O-phospho-L-serine <-> L-serine + phosphate | intracellular | 3.1.3.2, 3.1.3.26, 3.1.3.3, 3.1.3.8 | - | -
3-Phosphoserine:2-oxoglutarate aminotransferase | 2-oxoglutarate + O-phospho-L-serine <-> 3-phospho-hydroxypyruvate + L-glutamate | intracellular | 2.6.1.52 | GTNG_0559 or MetaCyc_GIXT_631_MONOMER | -

Genes: GTNG_1326, GTNG_3004, MetaCyc_GIXT_1398_MONOMER, MetaCyc_GIXT_3099_MONOMER, GTNG_1899, GTNG_1922, MetaCyc_GIXT_1996_MONOMER, GTNG_3399, MetaCyc_GIXT_3491_MONOMER, GTNG_2184, MetaCyc_GIXT_2262_MONOMER, GTNG_1130, GTNG_3114, MetaCyc_GIXT_1200_MONOMER, MetaCyc_GIXT_3210_MONOMER, GTNG_0559, MetaCyc_GIXT_631_MONOMER, GTNG_3314, GTNG_2364, MetaCyc_GIXT_3407_MONOMER, GTNG_1440, GTNG_1668, GTNG_2276, MetaCyc_GIXT_1107_MONOMER, MetaCyc_GIXT_1108_MONOMER, MetaCyc_GIXT_2354_MONOMER, MetaCyc_GIXT_1512_MONOMER, MetaCyc_GIXT_1747_MONOMER, GTNG_1658, GTNG_2913, MetaCyc_GIXT_1737_MONOMER, MetaCyc_GIXT_3008_MONOMER, GTNG_1129, MetaCyc_GIXT_1199_MONOMER, GTNG_1036, GTNG_1037, GTNG_2912, MetaCyc_GIXT_3007_MONOMER, GTNG_2362, GTNG_2363, GTNG_2268, GTNG_2914, MetaCyc_GIXT_2346_MONOMER, MetaCyc_GIXT_3009_MONOMER, GTNG_1833, MetaCyc_GIXT_1910_MONOMER, GTNG_0259, GTNG_0925, GTNG_2308, GTNG_2465, MetaCyc_GIXT_2542_MONOMER, GTNG_2133, GTNG_2134, MetaCyc_GIXT_2212_MONOMER, MetaCyc_GIXT_2213_MONOMER, GTNG_0621, GTNG_0622, MetaCyc_GIXT_3010_MONOMER, MetaCyc_GIXT_2776_MONOMER, MetaCyc_GIXT_608_MONOMER, MetaCyc_GIXT_1445_MONOMER, MetaCyc_GIXT_1928_MONOMER, MetaCyc_GIXT_2024_MONOMER, MetaCyc_GIXT_3316_MONOMER

Subsystem: Glycine, serine and threonine metabolism